1262774.0 (lanl/friendlyNets): ubiquinol-8 biosynthesis (eukaryotic)
Organism: Clostridium sp. CAG:127
3 reactions.
The model file names no subsystems; reactions are grouped by the subsystem or pathway that their identifiers have in BiGG, VMH, KEGG or MetaCyc, so a group may be only a fragment of its pathway.

1. RXN-9277, EC 1.14.13.-
   NADPH + O2 + H+ + 3-Octaprenyl-4-hydroxybenzoate → 3,4-dihydroxy-5-all-trans-octaprenylbenzoate + H2O + NADP  (cytosol)

2. 3-octaprenyl-4,5-dihydroxybenzoate methyltransferase, EC 2.1.1.114
   S-Adenosyl-L-methionine + 3,4-dihydroxy-5-all-trans-octaprenylbenzoate → S-Adenosyl-homocysteine + H+ + 3-(3,7,11,15,19,23-octamethyltetracosa-2,6,10,14,18,22-hexaenyl) -4-hydroxy-5-methoxy-benzoic acid  (cytosol)

3. RXN-9283, EC 4.1.1.-
   3-(3,7,11,15,19,23-octamethyltetracosa-2,6,10,14,18,22-hexaenyl) -4-hydroxy-5-methoxy-benzoic acid + H+ → CO2 + 2-Octaprenyl-6-methoxyphenol  (cytosol)